KBase model GCF_000145235.1: Galactose metabolism
Organism: Micromonospora aurantiaca ATCC 27029
8 reactions and 11 genes.
The model file names no subsystems; reactions are grouped by the subsystem or pathway that their identifiers have in BiGG, VMH, KEGG or MetaCyc, so a group may be only a fragment of its pathway.

1. ATP:D-tagatose-6-phosphate 1-phosphotransferase (rxn02314_c0), EC 2.7.1.11, 2.7.1.144, 2.7.1.56
   ATP + D-Tagatose 6-phosphate ⇌ ADP + H+ + D-Tagatose 1,6-biphosphate  (cytosol)
   Genes: MICAU_RS22575

2. UDPglucose 4-epimerase (rxn00214_c0), EC 5.1.3.2
   UDP-glucose ⇌ UDP-galactose  (cytosol)
   Genes: MICAU_RS10580 and MICAU_RS19890 and MICAU_RS03790 and MICAU_RS19630 and MICAU_RS09260 and MICAU_RS01525 and MICAU_RS19925

3. UTP:alpha-D-galactose-1-phosphate uridylyltransferase (rxn00355_c0), EC 2.7.7.10
   UTP + D-Galactose 1-phosphate ⇌ PPi + UDP-galactose  (cytosol)
   Genes: MICAU_RS26825

4. a-galactosidase (stachyose) (rxn02596_c0), EC 3.2.1.22
   H2O + Stachyose → Galactose + Melitose  (cytosol)
   Genes: MICAU_RS08555

5. melibiose galactohydrolase (rxn00817_c0), EC 3.2.1.22
   H2O + Melibiose ⇌ D-Glucose + Galactose  (cytosol)
   Genes: MICAU_RS08555

6. ATP:D-galactose 1-phosphotransferase (rxn00808_c0), EC 2.7.1.6
   ATP + Galactose ⇌ ADP + H+ + D-Galactose 1-phosphate  (cytosol)
   Genes: MICAU_RS03785

7. Raffinose galactohydrolase (rxn00818_c0), EC 3.2.1.22
   H2O + Melitose → Sucrose + Galactose  (cytosol)
   Genes: MICAU_RS08555

8. rxn03838 (rxn03838_c0), EC 3.2.1.22
   H2O + Manninotriose → Galactose + Melibiose  (cytosol)
   Genes: MICAU_RS08555

Genes: MICAU_RS22575, MICAU_RS10580, MICAU_RS19890, MICAU_RS03790, MICAU_RS19630, MICAU_RS09260, MICAU_RS01525, MICAU_RS19925, MICAU_RS08555, MICAU_RS26825, MICAU_RS03785